One subsystem of AGORA2 Escherichia coli KTE42, a genome-scale metabolic model of Escherichia coli KTE42, version 2.01: 44 reactions and 66 genes.

1. 1-Pyrroline-4-hydroxy-2-carboxylate aminohydrolase (decyclizing), EC 3.5.4.22
   1-Pyrroline-4-hydroxy-2-carboxylate + H2O + H+ <-> 2,5-Dioxopentanoate + Ammonium  (cytosol)
   Genes: WGE_RS16565

2. 5-deoxyadenosine nuclosidase
   5-Deoxyadenosine + H2O -> 5-deoxyribose + Adenine  (cytosol)

3. Trans-aconitate methyltransferase, EC 2.1.1.144
   trans-Aconitate + S-Adenosyl-L-methionine -> E-3-carboxy-2-pentenedioate 6-methyl ester + S-Adenosyl-L-homocysteine  (cytosol)
   Genes: WP_001286597.1 or WGE_RS11500

4. S-Adenosyl-L-methionine:[myelin-basic-protein]-arginine N-omega methyltransferase
   S-Adenosyl-L-methionine + [Myeline basic protein] L-arginine <-> S-Adenosyl-L-homocysteine + H+ + [Myeline basic protein] N(omega)-methyl-L-arginine  (cytosol)
   Genes: WP_000096011.1

5. acetylornithine transaminase, EC 2.6.1.11
   N(2)-acetyl-L-ornithine + 2-Oxoglutarate <-> 2-acetamido-5-oxopentanoate + L-glutamate  (cytosol)
   Genes: 1169359.3.271_7.peg

6. glutamate 5-kinase, EC 2.7.2.11
   ATP + L-glutamate -> ADP + L-Glutamate 5-phosphate  (cytosol)
   Genes: 1169359.3.1007.peg

7. Glutamate-5-semialdehyde dehydrogenase, reversible, EC 1.2.1.41
   L-Glutamate 5-phosphate + H+ + NADPH <-> L-Glutamate 5-semialdehyde + NADP+ + phosphate  (cytosol)
   Genes: WGE_RS17520

8. ornithine transacetylase, EC 2.3.1.35
   N(2)-acetyl-L-ornithine + L-glutamate <-> N-acetyl-L-glutamate(2-) + Ornithine  (cytosol)
   Genes: 1169359.3.270.peg

9. acetylglutamate kinase, EC 2.7.2.8
   N-acetyl-L-glutamate(2-) + ATP -> N-acetyl-L-gamma-glutamyl phosphate(3-) + ADP  (cytosol)
   Genes: (WGE_RS21010 or WP_001375338.1) or (WGE_RS21010 or WP_001375338.1)

10. L-Arginine:glycine amidinotransferase
   4-Aminobutanoate + L-arginine <-> 4-Guanidinobutanoate + Ornithine  (cytosol)
   Genes: WGE_RS21070 or WGE_RS14650 or WGE_RS18785 or WGE_RS17505 or WP_000130189.1 or WGE_RS06815 or WP_001581440.1

11. 4-Guanidinobutanoate amidinohydrolase
   4-Guanidinobutanoate + H2O <-> 4-Aminobutanoate + Urea  (cytosol)
   Genes: WGE_RS16900 or WP_001301240.1

12. Adenosylmethionine Decarboxylase, EC 4.1.1.50
   S-Adenosyl-L-methionine + H+ -> S-Adenosylmethioninamine + CO2  (cytosol)
   Genes: WGE_RS18245

13. allophanate hydrolase, EC 3.5.1.54
   Allophanate + H2O + 3 H+ -> 2 CO2 + 2 Ammonium  (cytosol)
   Genes: WP_000912724.1 or (WGE_RS15215 and WGE_RS15220)

14. amidase, EC 3.5.1.4
   4-Guanidinobutanamide + H2O -> 4-Guanidinobutanoate + Ammonium  (cytosol)
   Genes: WGE_RS17640

15. amidase, EC 3.5.1.4
   H2O + 2-Phenylacetamide -> Ammonium + phenylacetate  (cytosol)
   Genes: WGE_RS17640

16. amidase, EC 3.5.1.4
   Acetamide + H2O -> Acetate + Ammonium  (cytosol)
   Genes: WGE_RS17640

17. amidase, EC 3.5.1.4
   Acrylamide + H2O -> acrylate + Ammonium  (cytosol)
   Genes: WGE_RS17640

18. arginine decarboxylase, EC 4.1.1.19
   L-arginine + H+ -> agmatinium(2+) + CO2  (cytosol)
   Genes: WGE_RS20225 or WGE_RS04525 or (WP_001300904.1 or WP_000978651.1)

19. agmatinase, EC 3.5.3.11
   agmatinium(2+) + H2O -> Putrescine + Urea  (cytosol)
   Genes: WGE_RS04530 or WP_000105566.1

20. Spermidine:putrescine 4-aminobutyltransferase
   Putrescine + Spermidine <-> trimethylenediaminium + Homospermidine  (cytosol)
   Genes: WGE_RS21125 or WP_001295694.1

21. Putrescine:putrescine 4-aminobutyltransferase (ammonia-forming)
   2 Putrescine <-> Homospermidine + Ammonium  (cytosol)
   Genes: WGE_RS21125 or WP_001295694.1

22. Putrescine Transaminase, EC 2.6.1.29
   2-Oxoglutarate + Putrescine -> 4-Aminobutanal + L-glutamate  (cytosol)
   Genes: WP_001375279.1 or WGE_RS03825

23. Arginine racemase
   L-arginine <-> D-arginine  (cytosol)
   Genes: WGE_RS07295 or WGE_RS00050

24. Arginine succinyltransferase, EC 2.3.1.109
   L-arginine + Succinyl-CoA -> CoA + H+ + N2-Succinyl-L-arginine  (cytosol)
   Genes: WP_000989419.1 or WGE_RS10215

25. Succinylarginine dihydrolase, EC 2.6.1.69
   2 H2O + 2 H+ + N2-Succinyl-L-arginine -> CO2 + 2 Ammonium + N2-Succinyl-L-ornithine  (cytosol)
   Genes: WGE_RS10225 or WP_000994973.1

26. Succinylornithine transaminase, EC 2.6.1.81
   2-Oxoglutarate + N2-Succinyl-L-ornithine -> L-glutamate + N2-Succinyl-L-glutamate 5-semialdehyde  (cytosol)
   Genes: WGE_RS10210

27. Succinylglutamic semialdehyde dehydrogenase, EC 1.2.1.71
   H2O + NAD+ + N2-Succinyl-L-glutamate 5-semialdehyde -> 2 H+ + NADH + N2-Succinyl-L-glutamate  (cytosol)
   Genes: WGE_RS10220

28. Succinylglutamate desuccinylase, EC 3.5.1.96
   H2O + N2-Succinyl-L-glutamate -> L-glutamate + Succinate  (cytosol)
   Genes: (WGE_RS10230 or WP_000368506.1) or (WP_000368506.1 or WGE_RS10230)

29. Carbamate kinase
   ATP + CO2 + Ammonium -> ADP + Carbamoyl phosphate + 2 H+  (cytosol)
   Genes: WGE_RS16045 or WGE_RS16960 or WP_000855378.1

30. N-acetylornithine carbamoyltransferase, EC 2.1.3.9
   N(2)-acetyl-L-ornithine + Carbamoyl phosphate -> N-Acetyl-L-citrulline + phosphate  (cytosol)
   Genes: WP_000087280.1 or WGE_RS04540 or WGE_RS06810 or WP_000098614.1

31. Creatinine iminohydrolase
   creatinine + H2O + H+ <-> N-Methylhydantoin + Ammonium  (cytosol)
   Genes: WGE_RS12545 or WP_001176295.1

32. L-Erythro-4-Hydroxyglutamate:2-Oxoglutarate Aminotransferase, EC 2.6.1.1
   2-Oxoglutarate + erythro-4-hydroxy-L-glutamate(1-) -> 4-hydroxy-2-oxoglutarate(2-) + L-glutamate  (cytosol)
   Genes: WGE_RS14130 or WP_000462687.1

33. 2-dehydro-3-deoxy-phosphogluconate aldolase, EC 4.1.2.14
   4-hydroxy-2-oxoglutarate(2-) <-> glyoxylate + Pyruvate  (cytosol)
   Genes: (WGE_RS09710 and WGE_RS09710) or WGE_RS09710

34. gamma-glutamyl-gamma aminobutyric acid dehydrogenase, EC 1.2.1.-
   gamma-glutamyl-gamma-butyraldehyde + H2O + NADP+ <-> gamma-glutamyl-gamma aminobutyric acid + 2 H+ + NADPH  (cytosol)
   Genes: WGE_RS12430 or (WP_000799956.1 or WGE_RS02100)

35. Gamma-glutamyl-gamma aminobutyric acid dehydrogenase, NAD, EC 1.2.1.-
   gamma-glutamyl-gamma-butyraldehyde + H2O + NAD+ <-> gamma-glutamyl-gamma aminobutyric acid + 2 H+ + NADH  (cytosol)
   Genes: WGE_RS12430 or (WGE_RS02100 or WP_000799956.1)

36. methylthioadenosine nucleosidase, EC 3.2.2.16
   5-Methylthioadenosine + H2O -> 5-Methylthio-D-ribose + Adenine  (cytosol)
   Genes: WGE_RS18050 and WGE_RS18050

37. L-ProlineNADP+ 5-oxidoreductase, EC 1.5.1.2
   NADP+ + L-proline <-> 1-Pyrroline-5-carboxylate + 2 H+ + NADPH  (cytosol)
   Genes: WGE_RS16695 or WP_001295331.1

38. L-ProlineNAD+ 5-Oxidoreductase, EC 1.5.1.2, 1.5.99.8
   NAD+ + L-proline -> 1-Pyrroline-5-carboxylate + 2 H+ + NADH  (cytosol)
   Genes: WGE_RS16695 or WP_001295331.1

39. Proline Dehydrogenase, EC 1.5.-.-, 1.5.99.8
   FAD + L-proline -> 1-Pyrroline-5-carboxylate + FADH2 + H+  (cytosol)
   Genes: WGE_RS13705

40. Proline dehydrogenase (trans-4-Hydroxy-L-proline), EC 1.5.99.8
   trans-4-hydroxy-L-proline + FAD <-> L-1-Pyrroline-3-hydroxy-5-carboxylate + FADH2 + H+  (cytosol)
   Genes: WGE_RS13705

41. Glutathionylspermidine amidase, EC 3.5.1.78
   Glutathionylspermidine + H2O -> Reduced glutathione + Spermidine  (cytosol)
   Genes: WGE_RS04210

42. Glutathionylspermidine synthetase, EC 6.3.1.8
   ATP + Reduced glutathione + Spermidine -> ADP + Glutathionylspermidine + H+ + phosphate  (cytosol)
   Genes: WGE_RS04210

43. Spermidine acetyltransferase, EC 2.3.1.57
   Acetyl-CoA + Spermidine -> N(1)-acetylspermidinium(2+) + CoA + H+  (cytosol)
   Genes: WGE_RS11030 or WP_001138581.1

44. Spermidine acetyltransferase (N8), EC 2.3.1.57, 2.6.1.29
   Acetyl-CoA + Spermidine -> CoA + H+ + N(8)-acetylspermidinium(2+)  (cytosol)
   Genes: WP_001138581.1 or WGE_RS11030

Genes: WGE_RS16565, WGE_RS16900, WP_001301240.1, WGE_RS21010, WP_001375338.1, WP_000087280.1, WGE_RS04540, WGE_RS06810, WP_000098614.1, WP_001286597.1, WGE_RS11500, 1169359.3.271_7.peg, WGE_RS18245, WGE_RS04530, WP_000105566.1, WP_000912724.1, WGE_RS15215, WGE_RS15220, WGE_RS17640, WGE_RS21070, WGE_RS14650, WGE_RS18785, WGE_RS17505, WP_000130189.1, WGE_RS06815, WP_001581440.1, WGE_RS20225, WGE_RS04525, WP_001300904.1, WP_000978651.1, WGE_RS07295, WGE_RS00050, WP_000989419.1, WGE_RS10215, WGE_RS16045, WGE_RS16960, WP_000855378.1, WGE_RS12545, WP_001176295.1, WGE_RS09710, WGE_RS14130, WP_000462687.1, WGE_RS17520, WGE_RS12430, WP_000799956.1, WGE_RS02100, 1169359.3.1007.peg, WGE_RS04210, WP_000096011.1, WGE_RS18050, 1169359.3.270.peg, WGE_RS16695, WP_001295331.1, WGE_RS13705, WGE_RS21125, WP_001295694.1, WP_001375279.1, WGE_RS03825, WGE_RS10225, WP_000994973.1, WGE_RS10230, WP_000368506.1, WGE_RS10220, WGE_RS10210, WGE_RS11030, WP_001138581.1

Subsystem: Arginine and proline metabolism